# Cyanoamino acid metabolism - Thermotoga sp. Cell2
KEGG pathway thz00460
Organism: Thermotoga sp. Cell2 (Prokaryotes > Bacteria > Thermotogota > Thermotoga)
The steps and any description are KEGG's general ones. This genome's genes are matched to them by orthology.
Only part of this genome's gene assignments is listed here.
Class: Metabolism > Metabolism of other amino acids

## Reactions
Dhurrin => (S)-4-Hydroxymandelonitrile. Dhurrin + H2O <=> (S)-4-Hydroxymandelonitrile + beta-D-Glucose (R10035, EC 3.2.1.21). Catalysed by beta-glucosidase: CELL2_04935.
Glycine <=> L-Serine. 5,10-Methylenetetrahydrofolate + Glycine + H2O <=> Tetrahydrofolate + L-Serine (R00945, EC 2.1.2.1). Catalysed by glycine hydroxymethyltransferase: glyA (CELL2_01090).
Prunasin => Mandelonitrile. Prunasin + H2O <=> Mandelonitrile + D-Glucose (R02558, EC 3.2.1.21). Catalysed by beta-glucosidase: CELL2_04935.
Amygdalin => Prunasin. Prunasin + D-Glucose <=> Amygdalin + H2O (R02985, EC 3.2.1.21). Catalysed by beta-glucosidase: CELL2_04935.
Lotaustralin => (2R)-2-Hydroxy-2-methylbutanenitrile. Lotaustralin + H2O <=> (2R)-2-Hydroxy-2-methylbutanenitrile + beta-D-Glucose (R10039, EC 3.2.1.21). Catalysed by beta-glucosidase: CELL2_04935.
Linamarin => Acetone cyanohydrin. Linamarin + H2O <=> Acetone cyanohydrin + beta-D-Glucose (R10040, EC 3.2.1.21). Catalysed by beta-glucosidase: CELL2_04935.
